One subsystem of Path2Models BMID000000142827, a genome-scale metabolic model of Helicobacter pylori (strain SouthAfrica7): 22 reactions and 25 genes.
The model assigns no subsystems; reactions are grouped by the KEGG pathway of their KEGG reaction, so a group may be only a fragment of its pathway. Arrows are two-way because the pipeline did not curate directions.

reaction | equation | compartment | EC | gene rule | PMID
selenophosphate:L-seryl-tRNASec selenium transferase | H(+) + phosphate + L-selenocysteinyl-tRNA(Sec) <=> selenophosphate + L-seryl-tRNA(Sec) | intracellular | 2.9.1.1 | HPSA_07210 | -
L-serine:tRNASec ligase (AMP-forming) | H(+) + ATP + L-serine + tRNA(Sec) <=> diphosphate(3-) + AMP + L-seryl-tRNA(Sec) | intracellular | 6.1.1.11 | HPSA_07040 | -
L-glutamate:tRNA(Glu) ligase (AMP-forming) | ATP + L-glutamate + tRNA(Glu) <=> diphosphate(3-) + AMP + L-glutamyl-tRNA(Glu) | intracellular | 6.1.1.17, 6.1.1.24 | HPSA_02285 or HPSA_03040 | -
Glu-tRNA(Gln):L-glutamine amido-ligase(ADP-forming) | H2O + ATP + L-glutamine zwitterion + L-glutamyl-tRNA(Glu) <=> 2 H(+) + ADP + L-glutamate + Gln-tRNA(Gln) + phosphate | intracellular | 6.3.5.7 | HPSA_03120 or HPSA_04030 or HPSA_04895 | -
Asp-tRNA(Asn):L-glutamine amido-ligase (ADP-forming) | H2O + ATP + L-glutamine zwitterion + L-aspartyl-tRNA(Asn) <=> 2 H(+) + ADP + L-glutamate + Asn-tRNA(Asn) + phosphate | intracellular | 6.3.5.6 | HPSA_03120 or HPSA_04030 or HPSA_04895 | -
L-Histidine:tRNA(His) ligase (AMP-forming) | H(+) + diphosphate(3-) + AMP + L-histidyl-tRNA(His) <=> L-histidine zwitterion + ATP + tRNA(His) | intracellular | 6.1.1.21 | HPSA_05840 | -
L-Phenylalanine:tRNA(Ala) ligase (AMP-forming) | H(+) + diphosphate(3-) + AMP + L-phenylalanyl-tRNA(Phe) <=> ATP + tRNA(Phe) + L-phenylalanine | intracellular | 6.1.1.20 | HPSA_05080 or HPSA_05085 | -
L-Arginine:tRNA(Arg) ligase (AMP-forming) | 2 H(+) + diphosphate(3-) + AMP + Arg-tRNA(Arg) <=> ATP + L-argininium(1+) + tRNA(Arg) | intracellular | 6.1.1.19 | HPSA_01620 | -
L-Cysteine:tRNA(Cys) ligase (AMP-forming) | H(+) + ATP + L-cysteine zwitterion + tRNA(Cys) <=> diphosphate(3-) + AMP + L-cysteinyl-tRNA(Cys) | intracellular | 6.1.1.16 | HPSA_04285 | -
glycine:tRNA(Gly) ligase (AMP-forming) | H(+) + diphosphate(3-) + AMP + glycyl-tRNA(Gly) <=> glycine + ATP + tRNA(Gly) | intracellular | 6.1.1.14 | HPSA_04820 or HPSA_04885 | -
L-Aspartate:tRNA(Asp) ligase (AMP-forming) | ATP + L-aspartate(1-) + tRNA(Asp) <=> diphosphate(3-) + AMP + L-aspartyl-tRNA(Asn) | intracellular | 6.1.1.12, 6.1.1.23 | HPSA_02895 | -
L-Serine:tRNA(Ser) ligase (AMP-forming) | H(+) + diphosphate(3-) + AMP + L-seryl-tRNA(Ser) <=> ATP + L-serine + tRNA(Ser) | intracellular | 6.1.1.11 | HPSA_07040 | -
L-Methionine:tRNAMet ligase (AMP-forming) | H(+) + diphosphate(3-) + AMP + Met-tRNA(Met) <=> ATP + L-methionine zwitterion + tRNA(Met) | intracellular | 6.1.1.10 | HPSA_05010 | -
L-Valine:tRNAVal ligase (AMP-forming) | H(+) + diphosphate(3-) + AMP + L-valyl-tRNA(Val) <=> L-valine zwitterion + ATP + tRNA(Val) | intracellular | 6.1.1.9 | HPSA_05620 | -
L-Alanine:tRNA(Ala) ligase (AMP-forming) | H(+) + diphosphate(3-) + AMP + Ala-tRNA(Ala) <=> ATP + L-alanine zwitterion + tRNA(Ala) | intracellular | 6.1.1.7 | HPSA_06100 | -
L-Lysine:tRNALys ligase (AMP-forming) | H(+) + ATP + L-lysinium(1+) + MNXM95609 <=> diphosphate(3-) + AMP + L-lysyl-tRNA(Lys) | intracellular | 6.1.1.6 | HPSA_00925 | -
L-Leucine:tRNA(Leu) ligase (AMP-forming) | H(+) + diphosphate(3-) + AMP + Leu-tRNA(Leu) <=> L-leucine zwitterion + ATP + tRNA(Leu) | intracellular | 6.1.1.4 | HPSA_07920 | -
L-Threonine:tRNA(Thr) ligase (AMP-forming) | H(+) + diphosphate(3-) + AMP + L-threonyl-tRNA(Thr) <=> L-threonine zwitterion + ATP + tRNA(Thr) | intracellular | 6.1.1.3 | HPSA_00620 | -
L-Tryptophan -tRNA(Trp) ligase (AMP-forming) | H(+) + diphosphate(3-) + AMP + L-tryptophyl-tRNA(Trp) <=> ATP + tRNA(Trp) + L-tryptophan zwitterion | intracellular | 6.1.1.2 | HPSA_06160 | -
L-Tyrosine:tRNA(Tyr) ligase (AMP-forming) | H(+) + diphosphate(3-) + AMP + L-tyrosyl-tRNA(Tyr) <=> ATP + L-tyrosine zwitterion + tRNA(Tyr) | intracellular | 6.1.1.1 | HPSA_03720 | -
L-proline:tRNA(Pro) ligase (AMP-forming) | H(+) + diphosphate(3-) + AMP + L-prolyl-tRNA(Pro) <=> L-proline + ATP + tRNA(Pro) | intracellular | 6.1.1.15 | HPSA_01210 | -
10-Formyltetrahydrofolate:L-methionyl-tRNA N-formyltransferase | (6S)-5,6,7,8-tetrahydrofolate + N-formylmethionyl-tRNA(fMet) <=> 10-formyltetrahydrofolate(2-) + Met-tRNA(Met) | intracellular | 2.1.2.9 | HPSA_05560 | -

Subsystem: Aminoacyl-tRNA biosynthesis